iEKO11_1354 (pascalaldo/bigg_models_data): Membrane Lipid Metabolism
Organism: an organism or community that the file does not name
49 reactions and 14 genes.
The model file names no subsystems; reactions are grouped by the subsystem or pathway that their identifiers have in BiGG, VMH, KEGG or MetaCyc, so a group may be only a fragment of its pathway.

reaction | equation | compartment | EC | gene rule | PMID
ACOAD1f: acyl-CoA dehydrogenase (butanoyl-CoA) | Butanoyl-CoA + FAD <=> Crotonoyl-CoA + FADH2 | cytosol | 1.3.3.6, 1.3.8.1, 1.3.8.7 | EKO11_3680 | -
ECOAH1: 3-hydroxyacyl-CoA dehydratase (3-hydroxybutanoyl-CoA) | (S)-3-Hydroxybutanoyl-CoA <=> Crotonoyl-CoA + H2O | cytosol | 4.2.1.150, 4.2.1.17, 4.2.1.55 | EKO11_4513 or EKO11_1425 | -
ACOAD2f: acyl-CoA dehydrogenase (hexanoyl-CoA) | FAD + Hexanoyl-CoA (n-C6:0CoA) <=> FADH2 + trans-Hex-2-enoyl-CoA | cytosol | 1.3.99.3 | EKO11_3680 | -
ECOAH2: 3-hydroxyacyl-CoA dehydratase (3-hydroxyhexanoyl-CoA) | (S)-3-Hydroxyhexanoyl-CoA <=> H2O + trans-Hex-2-enoyl-CoA | cytosol | 4.2.1.17, 4.2.1.74 | EKO11_4513 or EKO11_1425 | -
ACOAD3f: acyl-CoA dehydrogenase (octanoyl-CoA) | FAD + Octanoyl-CoA (n-C8:0CoA) <=> FADH2 + trans-Oct-2-enoyl-CoA | cytosol | 1.3.3.6, 1.3.8.7, 1.3.8.8 | EKO11_3680 | -
ECOAH3: 3-hydroxyacyl-CoA dehydratase (3-hydroxyoctanoyl-CoA) | (S)-3-Hydroxyoctanoyl-CoA <=> H2O + trans-Oct-2-enoyl-CoA | cytosol | 4.2.1.17, 4.2.1.74 | EKO11_4513 or EKO11_1425 | -
ACOAD4f: acyl-CoA dehydrogenase (decanoyl-CoA) | Decanoyl-CoA (n-C10:0CoA) + FAD <=> trans-Dec-2-enoyl-CoA + FADH2 | cytosol | 1.3.99.3 | EKO11_3680 | -
ECOAH4: 3-hydroxyacyl-CoA dehydratase (3-hydroxydecanoyl-CoA) | (S)-3-Hydroxydecanoyl-CoA <=> trans-Dec-2-enoyl-CoA + H2O | cytosol | 4.2.1.17, 4.2.1.74 | EKO11_4513 or EKO11_1425 | -
ACOAD5f: acyl-CoA dehydrogenase (dodecanoyl-CoA) | Dodecanoyl-CoA (n-C12:0CoA) + FAD <=> trans-Dodec-2-enoyl-CoA + FADH2 | cytosol | 1.3.3.6, 1.3.8.7, 1.3.8.8 | EKO11_3680 | -
ECOAH5: 3-hydroxyacyl-CoA dehydratase (3-hydroxydodecanoyl-CoA) | (S)-3-Hydroxydodecanoyl-CoA <=> trans-Dodec-2-enoyl-CoA + H2O | cytosol | 4.2.1.17, 4.2.1.74 | EKO11_4513 or EKO11_1425 | -
ACOAD6f: acyl-CoA dehydrogenase (tetradecanoyl-CoA) | FAD + Tetradecanoyl-CoA (n-C14:0CoA) <=> FADH2 + trans-Tetradec-2-enoyl-CoA | cytosol | 1.3.3.6, 1.3.8.7, 1.3.8.8 | EKO11_3680 | -
CTECOAI6: 3-cis-2-trans-enoyl-CoA isomerase | Tetradecenoyl-CoA (n-C14:1CoA) <=> trans-Tetradec-2-enoyl-CoA | cytosol | 5.3.3.8 | EKO11_4513 | -
ECOAH6: 3-hydroxyacyl-CoA dehydratase (3-hydroxytetradecanoyl-CoA) | (S)-3-Hydroxytetradecanoyl-CoA <=> H2O + trans-Tetradec-2-enoyl-CoA | cytosol | 4.2.1.17, 4.2.1.74 | EKO11_4513 or EKO11_1425 | -
ACOAD8f: acyl-CoA dehydrogenase (octadecanoyl-CoA) | FAD + Stearoyl-CoA (n-C18:0CoA) <=> FADH2 + trans-Octadec-2-enoyl-CoA | cytosol | - | EKO11_3680 | -
CTECOAI8: 3-cis-2-trans-enoyl-CoA isomerase | Octadecenoyl-CoA (n-C18:1CoA) <=> trans-Octadec-2-enoyl-CoA | cytosol | 5.3.3.8 | EKO11_4513 | -
ECOAH8: 3-hydroxyacyl-CoA dehydratase (3-hydroxyoctadecanoyl-CoA) | (S)-3-Hydroxyoctadecanoyl-CoA <=> H2O + trans-Octadec-2-enoyl-CoA | cytosol | 4.2.1.134, 4.2.1.17 | EKO11_4513 or EKO11_1425 | -
CTECOAI7: 3-cis-2-trans-enoyl-CoA isomerase | Hexadecenoyl-CoA (n-C16:1CoA) <=> trans-Hexadec-2-enoyl-CoA | cytosol | 5.3.3.8 | EKO11_4513 | -
ACOAD7f: acyl-CoA dehydrogenase (hexadecanoyl-CoA) | FAD + Palmitoyl-CoA (n-C16:0CoA) <=> FADH2 + trans-Hexadec-2-enoyl-CoA | cytosol | 1.3.3.6, 1.3.8.7, 1.3.8.8 | EKO11_3680 | -
ECOAH7: 3-hydroxyacyl-CoA dehydratase (3-hydroxyhexadecanoyl-CoA) | (S)-3-Hydroxyhexadecanoyl-CoA <=> H2O + trans-Hexadec-2-enoyl-CoA | cytosol | 4.2.1.17, 4.2.1.74 | EKO11_4513 or EKO11_1425 | -
ACACT1r: acetyl-CoA C-acetyltransferase | 2 Acetyl-CoA <=> Acetoacetyl-CoA + CoA | cytosol | 2.3.1.9 | EKO11_1424 or EKO11_4514 | -
HACD1: 3-hydroxyacyl-CoA dehydrogenase (acetoacetyl-CoA) | Acetoacetyl-CoA + H+ + NADH <=> (S)-3-Hydroxybutanoyl-CoA + NAD+ | cytosol | 1.1.1.35 | EKO11_4513 or EKO11_1425 | -
HACD1i: 3 hydroxyacyl CoA dehydrogenase acetoacetyl CoA | (S)-3-Hydroxybutanoyl-CoA + NAD+ => Acetoacetyl-CoA + H+ + NADH | cytosol | 1.1.1.35 | EKO11_4513 or EKO11_1425 | -
ACACT2r: acetyl-CoA C-acyltransferase (butanoyl-CoA) (r) | Acetyl-CoA + Butanoyl-CoA <=> 3-Oxohexanoyl-CoA + CoA | cytosol | 2.3.1.16, 2.3.1.9 | EKO11_1424 or EKO11_4514 | -
HACD2: 3-hydroxyacyl-CoA dehydrogenase (3-oxohexanoyl-CoA) | 3-Oxohexanoyl-CoA + H+ + NADH <=> (S)-3-Hydroxyhexanoyl-CoA + NAD+ | cytosol | 1.1.1.211, 1.1.1.35 | EKO11_4513 or EKO11_1425 | -
HACD2i: 3 hydroxyacyl CoA dehydrogenase 3 oxohexanoyl CoA | (S)-3-Hydroxyhexanoyl-CoA + NAD+ => 3-Oxohexanoyl-CoA + H+ + NADH | cytosol | 1.1.1.211, 1.1.1.35 | EKO11_4513 or EKO11_1425 | -
ACACT3r: acetyl-CoA C-acyltransferase (hexanoyl-CoA) (r) | Acetyl-CoA + Hexanoyl-CoA (n-C6:0CoA) <=> 3-Oxooctanoyl-CoA + CoA | cytosol | 2.3.1.9 | EKO11_1424 or EKO11_4514 | -
HACD3: 3-hydroxyacyl-CoA dehydrogenase (3-oxooctanoyl-CoA) | 3-Oxooctanoyl-CoA + H+ + NADH <=> (S)-3-Hydroxyoctanoyl-CoA + NAD+ | cytosol | 1.1.1.211, 1.1.1.35 | EKO11_4513 or EKO11_1425 | -
HACD3i: 3 hydroxyacyl CoA dehydrogenase 3 oxooctanoyl CoA | (S)-3-Hydroxyoctanoyl-CoA + NAD+ => 3-Oxooctanoyl-CoA + H+ + NADH | cytosol | 1.1.1.211, 1.1.1.35 | EKO11_1425 or EKO11_4513 | -
ACACT4r: acetyl-CoA C-acyltransferase (octanoyl-CoA) (r) | Acetyl-CoA + Octanoyl-CoA (n-C8:0CoA) <=> 3-Oxodecanoyl-CoA + CoA | cytosol | 2.3.1.16, 2.3.1.9 | EKO11_1424 or EKO11_4514 | -
HACD4: 3-hydroxyacyl-CoA dehydrogenase (3-oxodecanoyl-CoA) | 3-Oxodecanoyl-CoA + H+ + NADH <=> (S)-3-Hydroxydecanoyl-CoA + NAD+ | cytosol | 1.1.1.211, 1.1.1.35 | EKO11_4513 or EKO11_1425 | -
HACD4i: 3 hydroxyacyl CoA dehydrogenase 3 oxodecanoyl CoA | (S)-3-Hydroxydecanoyl-CoA + NAD+ => 3-Oxodecanoyl-CoA + H+ + NADH | cytosol | 1.1.1.211, 1.1.1.35 | EKO11_4513 or EKO11_1425 | -
ACACT5r: acetyl-CoA C-acyltransferase (decanoyl-CoA) (r) | Acetyl-CoA + Decanoyl-CoA (n-C10:0CoA) <=> 3-Oxododecanoyl-CoA + CoA | cytosol | 2.3.1.9 | EKO11_1424 or EKO11_4514 | -
HACD5: 3-hydroxyacyl-CoA dehydrogenase (3-oxododecanoyl-CoA) | 3-Oxododecanoyl-CoA + H+ + NADH <=> (S)-3-Hydroxydodecanoyl-CoA + NAD+ | cytosol | 1.1.1.211, 1.1.1.35 | EKO11_4513 or EKO11_1425 | -
HACD5i: 3 hydroxyacyl CoA dehydrogenase 3 oxododecanoyl CoA | (S)-3-Hydroxydodecanoyl-CoA + NAD+ => 3-Oxododecanoyl-CoA + H+ + NADH | cytosol | 1.1.1.211, 1.1.1.35 | EKO11_4513 or EKO11_1425 | -
ACACT6r: acetyl-CoA C-acyltransferase (dodecanoyl-CoA) (r) | Acetyl-CoA + Dodecanoyl-CoA (n-C12:0CoA) <=> 3-Oxotetradecanoyl-CoA + CoA | cytosol | 2.3.1.16, 2.3.1.9 | EKO11_1424 or EKO11_4514 | -
HACD6: 3-hydroxyacyl-CoA dehydrogenase (3-oxotetradecanoyl-CoA) | 3-Oxotetradecanoyl-CoA + H+ + NADH <=> (S)-3-Hydroxytetradecanoyl-CoA + NAD+ | cytosol | 1.1.1.211, 1.1.1.35 | EKO11_4513 or EKO11_1425 | -
HACD6i: 3 hydroxyacyl CoA dehydrogenase 3 oxotetradecanoyl CoA | (S)-3-Hydroxytetradecanoyl-CoA + NAD+ => 3-Oxotetradecanoyl-CoA + H+ + NADH | cytosol | 1.1.1.211, 1.1.1.35 | EKO11_4513 or EKO11_1425 | -
ACACT7r: acetyl-CoA C-acyltransferase (tetradecanoyl-CoA) (r) | Acetyl-CoA + Tetradecanoyl-CoA (n-C14:0CoA) <=> 3-Oxohexadecanoyl-CoA + CoA | cytosol | 2.3.1.155, 2.3.1.16, 2.3.1.9 | EKO11_1424 or EKO11_4514 | -
HACD7: 3-hydroxyacyl-CoA dehydrogenase (3-oxohexadecanoyl-CoA) | 3-Oxohexadecanoyl-CoA + H+ + NADH <=> (S)-3-Hydroxyhexadecanoyl-CoA + NAD+ | cytosol | 1.1.1.211, 1.1.1.35 | EKO11_4513 or EKO11_1425 | -
HACD7i: 3 hydroxyacyl CoA dehydrogenase 3 oxohexadecanoyl CoA | (S)-3-Hydroxyhexadecanoyl-CoA + NAD+ => 3-Oxohexadecanoyl-CoA + H+ + NADH | cytosol | 1.1.1.211, 1.1.1.35 | EKO11_4513 or EKO11_1425 | -
ACACT8r: acetyl-CoA acyltransferase (hexadecanoyl-CoA), (r) | 3-Oxooctadecanoyl-CoA + CoA <=> Acetyl-CoA + Palmitoyl-CoA (n-C16:0CoA) | cytosol | - | EKO11_1424 or EKO11_4514 | -
ACCOAC: acetyl-CoA carboxylase | Acetyl-CoA + ATP + Bicarbonate => ADP + H+ + Malonyl-CoA + Phosphate | cytosol | 6.4.1.2 | EKO11_3733 and EKO11_1449 and EKO11_0470 and EKO11_0469 | -
MCOATA: Malonyl-CoA-ACP transacylase | acyl carrier protein + Malonyl-CoA <=> CoA + Malonyl-[acyl-carrier protein] | cytosol | 2.3.1.-, 2.3.1.0, 2.3.1.39 | acpP and EKO11_2742 | -
KAS14: beta-ketoacyl-ACP synthase | Acetyl-ACP + H+ + Malonyl-[acyl-carrier protein] => acyl carrier protein + Acetoacetyl-ACP + CO2 | cytosol | 2.3.1.-, 2.3.1.179, 2.3.1.180 | EKO11_1442 or EKO11_2739 | -
ACOATA: Acetyl-CoA ACP transacylase | acyl carrier protein + Acetyl-CoA <=> Acetyl-ACP + CoA | cytosol | 2.3.1.-, 2.3.1.179, 2.3.1.180 | acpP and EKO11_2743 | -
KAS15: beta-ketoacyl-ACP synthase (2) | Acetyl-CoA + H+ + Malonyl-[acyl-carrier protein] => Acetoacetyl-ACP + CO2 + CoA | cytosol | 2.3.1.180 | EKO11_2743 | -
MACPD: Malonyl-ACP decarboxylase | H+ + Malonyl-[acyl-carrier protein] => Acetyl-ACP + CO2 | cytosol | 2.3.1, 4.1.1.87 | EKO11_1442 | -
HACD8: 3-hydroxyacyl-CoA dehydrogenase (3-oxooctadecanoyl-CoA), peroxisomal | 3-Oxooctadecanoyl-CoA + H+ + NADH <=> (S)-3-Hydroxyoctadecanoyl-CoA + NAD+ | cytosol | 1.1.1.35 | EKO11_4513 or EKO11_1425 | -
HACD8i: 3 hydroxyacyl CoA dehydrogenase 3 oxooctadecanoyl CoA | (S)-3-Hydroxyoctadecanoyl-CoA + NAD+ => 3-Oxooctadecanoyl-CoA + H+ + NADH | cytosol | 1.1.1.35 | EKO11_4513 or EKO11_1425 | -